Pathway: Biosynthesis of amino acids - Streptomyces calvus
KEGG pathway sast01230
Organism: Streptomyces calvus (Prokaryotes > Bacteria > Actinomycetota > Streptomyces)
Derived from the reference map by orthology, which does not show that the pathway is active here.
Class: Pathway map

This map presents a modular architecture of the biosynthesis pathways of twenty amino acids, which may be viewed as consisting of the core part and its extensions. The core part is the KEGG module for conversion of three-carbon compounds from glyceraldehyde-3P to pyruvate, together with the pathways around serine and glycine. This KEGG module is the most conserved one in the KEGG MODULE database and is found in almost all the completely sequenced genomes. The extensions are the pathways containing the reaction modules RM001, RM033, RM032, and RM002 for biosynthesis of branched-chain amino acids (left) and basic amino acids (bottom), and the pathways for biosynthesis of histidine and aromatic amino acids (top right). It is interesting to note that the so-called essential amino acids that cannot be synthesized in human and other organisms generally appear in these extensions. Furthermore, the bottom extension of basic amino acids appears to be most divergent containing multiple pathways for lysine biosynthesis and multiple gene sets for arginine biosynthesis.

Valine/isoleucine biosynthesis, pyruvate => valine / 2-oxobutanoate => isoleucine (module M00019, complete in this genome):
(1) Pyruvate => (S)-2-Acetolactate. (S)-2-Acetolactate + CO2 <=> 2 Pyruvate (R00226, EC 2.2.1.6). Catalysed by acetolactate synthase I/II/III large subunit: CD934_09455, CD934_21410; acetolactate synthase I/III small subunit: CD934_09450.
(2) (S)-2-Acetolactate <=> 3-Hydroxy-3-methyl-2-oxobutanoic acid (R05071, EC 1.1.1.86). Catalysed by ketol-acid reductoisomerase: CD934_09445.
(3) 3-Hydroxy-3-methyl-2-oxobutanoic acid => (R)-2,3-Dihydroxy-3-methylbutanoate. (R)-2,3-Dihydroxy-3-methylbutanoate + NADP+ <=> 3-Hydroxy-3-methyl-2-oxobutanoic acid + NADPH + H+ (R04440, EC 1.1.1.86). Catalysed by ketol-acid reductoisomerase: CD934_09445.
Alternative to steps 2-3: (S)-2-Acetolactate => (R)-2,3-Dihydroxy-3-methylbutanoate. (R)-2,3-Dihydroxy-3-methylbutanoate + NADP+ <=> (S)-2-Acetolactate + NADPH + H+ (R04439, EC 1.1.1.86). Catalysed by ketol-acid reductoisomerase: CD934_09445.
(4) (R)-2,3-Dihydroxy-3-methylbutanoate => 3-Methyl-2-oxobutanoic acid. (R)-2,3-Dihydroxy-3-methylbutanoate <=> 3-Methyl-2-oxobutanoic acid + H2O (R04441, EC 4.2.1.9). Catalysed by dihydroxy-acid dehydratase: CD934_17155.
(5) 3-Methyl-2-oxobutanoic acid <=> L-Valine. L-Valine + 2-Oxoglutarate <=> 3-Methyl-2-oxobutanoic acid + L-Glutamate (R01214, EC 2.6.1.42). Catalysed by branched-chain amino acid aminotransferase: CD934_06650, CD934_09400, CD934_28025.
(6) New starting compound: 2-Oxobutanoate => (S)-2-Aceto-2-hydroxybutanoate. Pyruvate + 2-Oxobutanoate <=> (S)-2-Aceto-2-hydroxybutanoate + CO2 (R08648, EC 2.2.1.6). Catalysed by acetolactate synthase I/II/III large subunit: CD934_09455, CD934_21410; acetolactate synthase I/III small subunit: CD934_09450.
(7) (S)-2-Aceto-2-hydroxybutanoate <=> (R)-3-Hydroxy-3-methyl-2-oxopentanoate (R05069, EC 1.1.1.86). Catalysed by ketol-acid reductoisomerase: CD934_09445.
(8) (R)-3-Hydroxy-3-methyl-2-oxopentanoate => (R)-2,3-Dihydroxy-3-methylpentanoate. (R)-2,3-Dihydroxy-3-methylpentanoate + NADP+ <=> (R)-3-Hydroxy-3-methyl-2-oxopentanoate + NADPH + H+ (R05068, EC 1.1.1.86). Catalysed by ketol-acid reductoisomerase: CD934_09445.
(9) (R)-2,3-Dihydroxy-3-methylpentanoate => (S)-3-Methyl-2-oxopentanoic acid. (R)-2,3-Dihydroxy-3-methylpentanoate <=> (S)-3-Methyl-2-oxopentanoic acid + H2O (R05070, EC 4.2.1.9). Catalysed by dihydroxy-acid dehydratase: CD934_17155.
(10) (S)-3-Methyl-2-oxopentanoic acid <=> L-Isoleucine. L-Isoleucine + 2-Oxoglutarate <=> (S)-3-Methyl-2-oxopentanoic acid + L-Glutamate (R02199, EC 2.6.1.42). Catalysed by branched-chain amino acid aminotransferase: CD934_06650, CD934_09400, CD934_28025.

Lysine biosynthesis, succinyl-DAP pathway, aspartate => lysine (module M00016, complete in this genome):
(1) L-Aspartate => 4-Phospho-L-aspartate. ATP + L-Aspartate <=> ADP + 4-Phospho-L-aspartate (R00480, EC 2.7.2.4). Catalysed by aspartate kinase: CD934_16415.
(2) 4-Phospho-L-aspartate => L-Aspartate 4-semialdehyde. L-Aspartate 4-semialdehyde + Orthophosphate + NADP+ <=> 4-Phospho-L-aspartate + NADPH + H+ (R02291, EC 1.2.1.11). Catalysed by aspartate-semialdehyde dehydrogenase: CD934_16420, CD934_22085.
(3) L-Aspartate 4-semialdehyde => (2S,4S)-4-Hydroxy-2,3,4,5-tetrahydrodipicolinate. L-Aspartate 4-semialdehyde + Pyruvate <=> (2S,4S)-4-Hydroxy-2,3,4,5-tetrahydrodipicolinate + H2O (R10147, EC 4.3.3.7). Catalysed by 4-hydroxy-tetrahydrodipicolinate synthase: CD934_04795, dapA (CD934_08350), dapA (CD934_26065), CD934_26170.
(4) (2S,4S)-4-Hydroxy-2,3,4,5-tetrahydrodipicolinate => 2,3,4,5-Tetrahydrodipicolinate. 2,3,4,5-Tetrahydrodipicolinate + NAD+ + H2O <=> (2S,4S)-4-Hydroxy-2,3,4,5-tetrahydrodipicolinate + NADH + H+ (R04198, EC 1.17.1.8). Catalysed by 4-hydroxy-tetrahydrodipicolinate reductase: CD934_08375. Alternatively: 2,3,4,5-Tetrahydrodipicolinate + NADP+ + H2O <=> (2S,4S)-4-Hydroxy-2,3,4,5-tetrahydrodipicolinate + NADPH + H+ (R04199, EC 1.17.1.8). Catalysed by 4-hydroxy-tetrahydrodipicolinate reductase: CD934_08375.
(5) 2,3,4,5-Tetrahydrodipicolinate => N-Succinyl-2-L-amino-6-oxoheptanedioate. Succinyl-CoA + 2,3,4,5-Tetrahydrodipicolinate + H2O <=> CoA + N-Succinyl-2-L-amino-6-oxoheptanedioate (R04365, EC 2.3.1.117). Catalysed by 2,3,4,5-tetrahydropyridine-2,6-dicarboxylate N-succinyltransferase: dapD (CD934_26055).
(6) N-Succinyl-2-L-amino-6-oxoheptanedioate => N-Succinyl-LL-2,6-diaminoheptanedioate. N-Succinyl-LL-2,6-diaminoheptanedioate + 2-Oxoglutarate <=> N-Succinyl-2-L-amino-6-oxoheptanedioate + L-Glutamate (R04475, EC 2.6.1.17). Catalysed by acetylornithine/N-succinyldiaminopimelate aminotransferase: CD934_27835; N-succinyldiaminopimelate aminotransferase: CD934_16200.
(7) N-Succinyl-LL-2,6-diaminoheptanedioate => LL-2,6-Diaminoheptanedioate. N-Succinyl-LL-2,6-diaminoheptanedioate + H2O <=> Succinate + LL-2,6-Diaminoheptanedioate (R02734, EC 3.5.1.18). Catalysed by succinyl-diaminopimelate desuccinylase: CD934_11215.
(8) LL-2,6-Diaminoheptanedioate <=> meso-2,6-Diaminoheptanedioate (R02735, EC 5.1.1.7). Catalysed by diaminopimelate epimerase: CD934_08110.
(9) meso-2,6-Diaminoheptanedioate => L-Lysine. meso-2,6-Diaminoheptanedioate <=> L-Lysine + CO2 (R00451, EC 4.1.1.20). Catalysed by diaminopimelate decarboxylase: lysA (CD934_10335), CD934_15790, CD934_19980, CD934_30855.

Histidine biosynthesis, PRPP => histidine (module M00026, complete in this genome):
(1) 5-Phospho-alpha-D-ribose 1-diphosphate => 1-(5-Phospho-D-ribosyl)-ATP. 1-(5-Phospho-D-ribosyl)-ATP + Diphosphate <=> ATP + 5-Phospho-alpha-D-ribose 1-diphosphate (R01071, EC 2.4.2.17). Catalysed by ATP phosphoribosyltransferase: hisG (CD934_00730), CD934_28520.
(2) 1-(5-Phospho-D-ribosyl)-ATP => Phosphoribosyl-AMP. 1-(5-Phospho-D-ribosyl)-ATP + H2O <=> Phosphoribosyl-AMP + Diphosphate (R04035, EC 3.6.1.31). Catalysed by phosphoribosyl-ATP pyrophosphohydrolase: CD934_28515.
(3) Phosphoribosyl-AMP => 5-(5-Phospho-D-ribosylaminoformimino)-1-(5-phosphoribosyl)-imidazole-4-carboxamide. Phosphoribosyl-AMP + H2O <=> 5-(5-Phospho-D-ribosylaminoformimino)-1-(5-phosphoribosyl)-imidazole-4-carboxamide (R04037, EC 3.5.4.19). Catalysed by phosphoribosyl-AMP cyclohydrolase: CD934_25315.
(4) 5-(5-Phospho-D-ribosylaminoformimino)-1-(5-phosphoribosyl)-imidazole-4-carboxamide <=> N-(5'-Phospho-D-1'-ribulosylformimino)-5-amino-1-(5''-phospho-D-ribosyl)-4-imidazolecarboxamide (R04640, EC 5.3.1.16). Catalysed by phosphoribosyl isomerase A: CD934_25290.
(5) N-(5'-Phospho-D-1'-ribulosylformimino)-5-amino-1-(5''-phospho-D-ribosyl)-4-imidazolecarboxamide => D-erythro-1-(Imidazol-4-yl)glycerol 3-phosphate. N-(5'-Phospho-D-1'-ribulosylformimino)-5-amino-1-(5''-phospho-D-ribosyl)-4-imidazolecarboxamide + L-Glutamine <=> D-erythro-1-(Imidazol-4-yl)glycerol 3-phosphate + 1-(5'-Phosphoribosyl)-5-amino-4-imidazolecarboxamide + L-Glutamate (R04558, EC 4.3.2.10). Catalysed by imidazole glycerol-phosphate synthase subunit HisF: CD934_25300; imidazole glycerol-phosphate synthase subunit HisH: hisH (CD934_25285).
(6) D-erythro-1-(Imidazol-4-yl)glycerol 3-phosphate => 3-(Imidazol-4-yl)-2-oxopropyl phosphate. D-erythro-1-(Imidazol-4-yl)glycerol 3-phosphate <=> 3-(Imidazol-4-yl)-2-oxopropyl phosphate + H2O (R03457, EC 4.2.1.19). Catalysed by imidazoleglycerol-phosphate dehydratase: CD934_25280.
(7) 3-(Imidazol-4-yl)-2-oxopropyl phosphate => L-Histidinol phosphate. L-Histidinol phosphate + 2-Oxoglutarate <=> 3-(Imidazol-4-yl)-2-oxopropyl phosphate + L-Glutamate (R03243, EC 2.6.1.9). Catalysed by histidinol-phosphate aminotransferase: hisC (CD934_14855), CD934_25275, CD934_26370.
(8) L-Histidinol phosphate => L-Histidinol. L-Histidinol phosphate + H2O <=> L-Histidinol + Orthophosphate (R03013, EC 3.1.3.15). Catalysed by histidinol-phosphatase: hisN (CD934_10840).
(9) L-Histidinol => L-Histidinal. L-Histidinol + NAD+ <=> L-Histidinal + NADH + H+ (R03012, EC 1.1.1.23). Catalysed by histidinol dehydrogenase: hisD (CD934_25270).
(10) L-Histidinal => L-Histidine. L-Histidinal + H2O + NAD+ <=> L-Histidine + NADH + H+ (R01163, EC 1.1.1.23). Catalysed by histidinol dehydrogenase: hisD.

Ornithine biosynthesis, glutamate => ornithine (module M00028, complete in this genome):
(1) L-Glutamate => N-Acetyl-L-glutamate. Acetyl-CoA + L-Glutamate <=> CoA + N-Acetyl-L-glutamate (R00259, EC 2.3.1.1). Catalysed by amino-acid N-acetyltransferase: CD934_17020; glutamate N-acetyltransferase / amino-acid N-acetyltransferase: CD934_27825; N-acetylglutamate synthase: CD934_11240.
(2) N-Acetyl-L-glutamate => N-Acetyl-L-glutamate 5-phosphate. ATP + N-Acetyl-L-glutamate <=> ADP + N-Acetyl-L-glutamate 5-phosphate (R02649, EC 2.7.2.8). Catalysed by acetylglutamate kinase: argB (CD934_27830).
(3) N-Acetyl-L-glutamate 5-phosphate => N-Acetyl-L-glutamate 5-semialdehyde. N-Acetyl-L-glutamate 5-semialdehyde + Orthophosphate + NADP+ <=> N-Acetyl-L-glutamate 5-phosphate + NADPH + H+ (R03443, EC 1.2.1.38). Catalysed by N-acetyl-gamma-glutamyl-phosphate reductase: CD934_27820.
(4) N-Acetyl-L-glutamate 5-semialdehyde => N-Acetylornithine. N-Acetylornithine + 2-Oxoglutarate <=> N-Acetyl-L-glutamate 5-semialdehyde + L-Glutamate (R02283, EC 2.6.1.11). Catalysed by acetylornithine/N-succinyldiaminopimelate aminotransferase: CD934_27835.
(5) N-Acetylornithine => L-Ornithine. N-Acetylornithine + H2O <=> Acetate + L-Ornithine (R00669, EC 3.5.1.16). Catalysed by acetylornithine deacetylase: CD934_17495. Alternatively: N-Acetylornithine + L-Glutamate <=> L-Ornithine + N-Acetyl-L-glutamate (R02282, EC 2.3.1.35). Catalysed by glutamate N-acetyltransferase / amino-acid N-acetyltransferase: CD934_27825.

Glycolysis, core module involving three-carbon compounds (module M00002, complete in this genome):
(1) Glycerone phosphate <=> D-Glyceraldehyde 3-phosphate. D-Glyceraldehyde 3-phosphate <=> Glycerone phosphate (R01015, EC 5.3.1.1). Catalysed by triosephosphate isomerase (TIM): CD934_25880.
(2) D-Glyceraldehyde 3-phosphate <=> 3-Phospho-D-glyceroyl phosphate. D-Glyceraldehyde 3-phosphate + Orthophosphate + NAD+ <=> 3-Phospho-D-glyceroyl phosphate + NADH + H+ (R01061, EC 1.2.1.12). Catalysed by glyceraldehyde 3-phosphate dehydrogenase (phosphorylating): gap (CD934_00115), CD934_02735, gap (CD934_25870).
(3) 3-Phospho-D-glyceroyl phosphate <=> 3-Phospho-D-glycerate. ATP + 3-Phospho-D-glycerate <=> ADP + 3-Phospho-D-glyceroyl phosphate (R01512, EC 2.7.2.3). Catalysed by phosphoglycerate kinase: pgk (CD934_25875).
(4) 3-Phospho-D-glycerate <=> 2-Phospho-D-glycerate. 2-Phospho-D-glycerate <=> 3-Phospho-D-glycerate (R01518, EC 5.4.2.11). Catalysed by 2,3-bisphosphoglycerate-dependent phosphoglycerate mutase: CD934_13545.
(5) 2-Phospho-D-glycerate <=> Phosphoenolpyruvate. 2-Phospho-D-glycerate <=> Phosphoenolpyruvate + H2O (R00658, EC 4.2.1.11). Catalysed by enolase 1/2/3: CD934_19855.
(6) Phosphoenolpyruvate => Pyruvate. ATP + Pyruvate <=> ADP + Phosphoenolpyruvate (R00200, EC 2.7.1.40). Catalysed by pyruvate kinase: pyk (CD934_10000), pyk (CD934_25465).

Threonine biosynthesis, aspartate => homoserine => threonine (module M00018, complete in this genome):
(1) L-Aspartate => 4-Phospho-L-aspartate. Reaction R00480 (CD934_16415), as in step 1 of module M00016.
(2) 4-Phospho-L-aspartate => L-Aspartate 4-semialdehyde. Reaction R02291 (CD934_16420, CD934_22085), as in step 2 of module M00016.
(3) L-Aspartate 4-semialdehyde => L-Homoserine. L-Homoserine + NAD+ <=> L-Aspartate 4-semialdehyde + NADH + H+ (R01773, EC 1.1.1.3). Catalysed by homoserine dehydrogenase: CD934_10330. Alternatively: L-Homoserine + NADP+ <=> L-Aspartate 4-semialdehyde + NADPH + H+ (R01775, EC 1.1.1.3). Catalysed by homoserine dehydrogenase: CD934_10330.
(4) L-Homoserine => O-Phospho-L-homoserine. ATP + L-Homoserine <=> ADP + O-Phospho-L-homoserine (R01771, EC 2.7.1.39). Catalysed by homoserine kinase: CD934_10320.
(5) O-Phospho-L-homoserine => L-Threonine. O-Phospho-L-homoserine + H2O <=> L-Threonine + Orthophosphate (R01466, EC 4.2.3.1). Catalysed by threonine synthase: CD934_10325, CD934_13330.

Pentose phosphate pathway, non-oxidative phase, fructose-6P => ribose-5P (module M00007, complete in this genome):
(1) D-Fructose 6-phosphate + D-Glyceraldehyde 3-phosphate <=> D-Erythrose 4-phosphate + D-Xylulose 5-phosphate (R01067, EC 2.2.1.1). Catalysed by transketolase: CD934_03115, CD934_03795, CD934_04470, CD934_25965.
(2) D-Erythrose 4-phosphate + D-Fructose 6-phosphate <=> Sedoheptulose 7-phosphate + D-Glyceraldehyde 3-phosphate. Sedoheptulose 7-phosphate + D-Glyceraldehyde 3-phosphate <=> D-Erythrose 4-phosphate + D-Fructose 6-phosphate (R08575, EC 2.2.1.2). Catalysed by transaldolase: tal (CD934_03800), tal (CD934_25960).
(3) Sedoheptulose 7-phosphate + D-Glyceraldehyde 3-phosphate <=> D-Ribose 5-phosphate + D-Xylulose 5-phosphate (R01641, EC 2.2.1.1). Catalysed by transketolase: CD934_03115, CD934_03795, CD934_04470, CD934_25965.
(4) D-Xylulose 5-phosphate <=> D-Ribulose 5-phosphate. D-Ribulose 5-phosphate <=> D-Xylulose 5-phosphate (R01529, EC 5.1.3.1). Catalysed by ribulose-phosphate 3-epimerase: rpe (CD934_28410).
(5) D-Ribulose 5-phosphate <=> D-Ribose 5-phosphate. D-Ribose 5-phosphate <=> D-Ribulose 5-phosphate (R01056, EC 5.3.1.6). Catalysed by ribose 5-phosphate isomerase B: CD934_22150, CD934_29570.

Serine biosynthesis, glycerate-3P => serine (module M00020, complete in this genome):
(1) 3-Phospho-D-glycerate <=> 3-Phosphonooxypyruvate. 3-Phospho-D-glycerate + NAD+ <=> 3-Phosphonooxypyruvate + NADH + H+ (R01513, EC 1.1.1.95). Catalysed by D-3-phosphoglycerate dehydrogenase / 2-oxoglutarate reductase: CD934_09440, CD934_17615.
(2) 3-Phosphonooxypyruvate <=> O-Phospho-L-serine. O-Phospho-L-serine + 2-Oxoglutarate <=> 3-Phosphonooxypyruvate + L-Glutamate (R04173, EC 2.6.1.52). Catalysed by phosphoserine aminotransferase: CD934_12990.
(3) O-Phospho-L-serine => L-Serine. O-Phospho-L-serine + H2O <=> L-Serine + Orthophosphate (R00582, EC 3.1.3.3). Catalysed by phosphoserine phosphatase: serB (CD934_26635).

Citrate cycle, first carbon oxidation, oxaloacetate => 2-oxoglutarate (module M00010, complete in this genome):
(1) Oxaloacetate + Acetyl-CoA => Citrate. Citrate + CoA <=> Acetyl-CoA + H2O + Oxaloacetate (R00351, EC 2.3.3.1). Catalysed by citrate synthase: CD934_07930, CD934_07935, CD934_12885, CD934_21615.
(2) Citrate => Isocitrate. Citrate <=> cis-Aconitate + H2O (R01325, EC 4.2.1.3). Catalysed by aconitate hydratase A / 2-methylisocitrate dehydratase: acnA (CD934_06605). Then: Isocitrate <=> cis-Aconitate + H2O (R01900, EC 4.2.1.3). Catalysed by aconitate hydratase A / 2-methylisocitrate dehydratase: acnA. Alternatively: Citrate <=> Isocitrate (R01324, EC 4.2.1.3). Catalysed by aconitate hydratase A / 2-methylisocitrate dehydratase: acnA.
(3) Isocitrate => 2-Oxoglutarate. Isocitrate + NADP+ <=> Oxalosuccinate + NADPH + H+ (R01899, EC 1.1.1.42). Catalysed by isocitrate dehydrogenase: CD934_30650. Then: Oxalosuccinate <=> 2-Oxoglutarate + CO2 (R00268, EC 1.1.1.42). Catalysed by isocitrate dehydrogenase: CD934_30650. Alternatively: Isocitrate + NADP+ <=> 2-Oxoglutarate + CO2 + NADPH + H+ (R00267, EC 1.1.1.42). Catalysed by isocitrate dehydrogenase: CD934_30650.

Proline biosynthesis, glutamate => proline (module M00015, complete in this genome):
(1) L-Glutamate => L-Glutamyl 5-phosphate. ATP + L-Glutamate <=> ADP + L-Glutamyl 5-phosphate (R00239, EC 2.7.2.11). Catalysed by glutamate 5-kinase: CD934_22370.
(2) L-Glutamyl 5-phosphate => L-Glutamate 5-semialdehyde. L-Glutamate 5-semialdehyde + Orthophosphate + NADP+ <=> L-Glutamyl 5-phosphate + NADPH + H+ (R03313, EC 1.2.1.41). Catalysed by glutamate-5-semialdehyde dehydrogenase: CD934_22380.
(3) L-Glutamate 5-semialdehyde => (S)-1-Pyrroline-5-carboxylate. L-Glutamate 5-semialdehyde <=> (S)-1-Pyrroline-5-carboxylate + H2O (R03314). Non-enzymatic.
(4) (S)-1-Pyrroline-5-carboxylate => L-Proline. L-Proline + NADP+ <=> (S)-1-Pyrroline-5-carboxylate + NADPH + H+ (R01251, EC 1.5.1.2). Catalysed by pyrroline-5-carboxylate reductase: proC (CD934_17190).

Arginine biosynthesis, ornithine => arginine (module M00844, complete in this genome):
(1) Carbamoyl phosphate + L-Ornithine => L-Citrulline. Carbamoyl phosphate + L-Ornithine <=> Orthophosphate + L-Citrulline (R01398, EC 2.1.3.3). Catalysed by ornithine carbamoyltransferase: argF (CD934_06890).
(2) L-Citrulline + L-Aspartate => N-(L-Arginino)succinate. ATP + L-Citrulline + L-Aspartate <=> AMP + Diphosphate + N-(L-Arginino)succinate (R01954, EC 6.3.4.5). Catalysed by argininosuccinate synthase: CD934_27870.
(3) N-(L-Arginino)succinate => L-Arginine + Fumarate. N-(L-Arginino)succinate <=> Fumarate + L-Arginine (R01086, EC 4.3.2.1). Catalysed by argininosuccinate lyase: argH (CD934_27875).

Cysteine biosynthesis, homocysteine + serine => cysteine (module M00338, complete in this genome):
(1) L-Serine + L-Homocysteine => L-Cystathionine. L-Serine + L-Homocysteine <=> L-Cystathionine + H2O (R01290, EC 4.2.1.22). Catalysed by cystathionine beta-synthase: CD934_19950.
(2) L-Cystathionine => L-Cysteine. L-Cystathionine + H2O <=> L-Cysteine + Ammonia + 2-Oxobutanoate (R01001, EC 4.4.1.1). Catalysed by cystathionine gamma-lyase: CD934_14920.

Methionine biosynthesis, aspartate => homoserine => methionine (module M00017, partly present):
(1) L-Aspartate => 4-Phospho-L-aspartate. Reaction R00480 (CD934_16415), as in step 1 of module M00016.
(2) 4-Phospho-L-aspartate => L-Aspartate 4-semialdehyde. Reaction R02291 (CD934_16420, CD934_22085), as in step 2 of module M00016.
(3) L-Aspartate 4-semialdehyde => L-Homoserine. Reaction R01773 (CD934_10330), as in step 3 of module M00018. Alternatively: Reaction R01775 (CD934_10330), as in step 3 of module M00018.
(4) L-Homoserine => O-Succinyl-L-homoserine. Reaction R01777. No gene is listed for this step.
(5) O-Succinyl-L-homoserine => L-Cystathionine. O-Succinyl-L-homoserine + L-Cysteine <=> L-Cystathionine + Succinate (R03260, EC 2.5.1.48). Catalysed by cystathionine gamma-synthase: CD934_12040.
(6) From the product of step 3: L-Homoserine => O-Phospho-L-homoserine. Reaction R01771 (CD934_10320), as in step 4 of module M00018.
(7) O-Phospho-L-homoserine => L-Cystathionine. Reaction R13363. No gene is listed for this step.
(8) L-Cystathionine => L-Homocysteine. L-Cystathionine + H2O <=> L-Homocysteine + Ammonia + Pyruvate (R01286, EC 4.4.1.13). Catalysed by cysteine-S-conjugate beta-lyase: CD934_32165.
(9) L-Homocysteine => L-Methionine. 5-Methyltetrahydrofolate + L-Homocysteine <=> Tetrahydrofolate + L-Methionine (R00946, EC 2.1.1.13). Catalysed by 5-methyltetrahydrofolate--homocysteine methyltransferase: metH (CD934_27420).

Shikimate pathway, phosphoenolpyruvate + erythrose-4P => chorismate (module M00022, partly present):
(1) Phosphoenolpyruvate + D-Erythrose 4-phosphate => 2-Dehydro-3-deoxy-D-arabino-heptonate 7-phosphate. Phosphoenolpyruvate + D-Erythrose 4-phosphate + H2O <=> 2-Dehydro-3-deoxy-D-arabino-heptonate 7-phosphate + Orthophosphate (R01826, EC 2.5.1.54). Catalysed by 3-deoxy-7-phosphoheptulonate synthase: CD934_07155, CD934_24925.
(2) 2-Dehydro-3-deoxy-D-arabino-heptonate 7-phosphate => 3-Dehydroquinate. 2-Dehydro-3-deoxy-D-arabino-heptonate 7-phosphate <=> 3-Dehydroquinate + Orthophosphate (R03083, EC 4.2.3.4). Catalysed by 3-dehydroquinate synthase: CD934_28295.
(3) 3-Dehydroquinate => 3-Dehydroshikimate. 3-Dehydroquinate <=> 3-Dehydroshikimate + H2O (R03084, EC 4.2.1.10). Catalysed by 3-dehydroquinate dehydratase II: aroQ (CD934_25805).
(4) 3-Dehydroshikimate => Shikimate. Reaction R02413. No gene is listed for this step.
(5) Shikimate => Shikimate 3-phosphate. ATP + Shikimate <=> ADP + Shikimate 3-phosphate (R02412, EC 2.7.1.71). Catalysed by shikimate kinase: CD934_28290.
(6) Shikimate 3-phosphate => 5-O-(1-Carboxyvinyl)-3-phosphoshikimate. Phosphoenolpyruvate + Shikimate 3-phosphate <=> Orthophosphate + 5-O-(1-Carboxyvinyl)-3-phosphoshikimate (R03460, EC 2.5.1.19). Catalysed by 3-phosphoshikimate 1-carboxyvinyltransferase: aroA (CD934_10820).
(7) 5-O-(1-Carboxyvinyl)-3-phosphoshikimate => Chorismate. 5-O-(1-Carboxyvinyl)-3-phosphoshikimate <=> Chorismate + Orthophosphate (R01714, EC 4.2.3.5). Catalysed by chorismate synthase: aroC (CD934_28285).

Tryptophan biosynthesis, chorismate => tryptophan (module M00023, partly present):
(1) Chorismate => Anthranilate. Chorismate + Ammonia <=> Anthranilate + Pyruvate + H2O (R00985, EC 4.1.3.27). Catalysed by anthranilate synthase component I: CD934_25320. Alternatively: Chorismate + L-Glutamine <=> Anthranilate + Pyruvate + L-Glutamate (R00986, EC 4.1.3.27). Catalysed by anthranilate synthase component I: CD934_25320.
(2) Anthranilate => N-(5-Phospho-D-ribosyl)anthranilate. N-(5-Phospho-D-ribosyl)anthranilate + Diphosphate <=> Anthranilate + 5-Phospho-alpha-D-ribose 1-diphosphate (R01073, EC 2.4.2.18). Catalysed by anthranilate phosphoribosyltransferase: trpD (CD934_24755).
(3) N-(5-Phospho-D-ribosyl)anthranilate <=> 1-(2-Carboxyphenylamino)-1-deoxy-D-ribulose 5-phosphate (R03509, EC 5.3.1.24). Catalysed by phosphoribosyl isomerase A: CD934_25290.
(4) 1-(2-Carboxyphenylamino)-1-deoxy-D-ribulose 5-phosphate => Indoleglycerol phosphate. 1-(2-Carboxyphenylamino)-1-deoxy-D-ribulose 5-phosphate <=> Indoleglycerol phosphate + CO2 + H2O (R03508, EC 4.1.1.48). Catalysed by indole-3-glycerol phosphate synthase: CD934_25340.
(5) Indoleglycerol phosphate => L-Tryptophan. L-Serine + Indoleglycerol phosphate <=> L-Tryptophan + D-Glyceraldehyde 3-phosphate + H2O (R02722, EC 4.2.1.20). Catalysed by tryptophan synthase alpha chain: CD934_25355; tryptophan synthase beta chain: trpB (CD934_25350).

Phenylalanine biosynthesis, chorismate => phenylpyruvate => phenylalanine (module M00024, partly present):
(1) Chorismate <=> Prephenate (R01715, EC 5.4.99.5). Catalysed by chorismate mutase: CD934_25435; chorismate mutase: CD934_12780; chorismate mutase: aroH (CD934_26890).
(2) Prephenate => Phenylpyruvate. Prephenate <=> Phenylpyruvate + H2O + CO2 (R01373, EC 4.2.1.51). Catalysed by prephenate dehydratase: CD934_14770.
(3) Phenylpyruvate => L-Phenylalanine. L-Phenylalanine + 2-Oxoglutarate <=> Phenylpyruvate + L-Glutamate (R00694, EC 2.6.1.1, 2.6.1.9). Catalysed by aspartate aminotransferase: CD934_18420; histidinol-phosphate aminotransferase: hisC, CD934_25275, CD934_26370.

Tyrosine biosynthesis, chorismate => HPP => tyrosine (module M00025, partly present):
(1) Chorismate => Prephenate. Reaction R01715 (CD934_25435, CD934_12780, aroH), as in step 1 of module M00024.
(2) Prephenate => 3-(4-Hydroxyphenyl)pyruvate. Prephenate + NAD+ <=> 3-(4-Hydroxyphenyl)pyruvate + CO2 + NADH + H+ (R01728, EC 1.3.1.12). Catalysed by prephenate dehydrogenase: CD934_26895.
(3) 3-(4-Hydroxyphenyl)pyruvate => L-Tyrosine. L-Tyrosine + 2-Oxoglutarate <=> 3-(4-Hydroxyphenyl)pyruvate + L-Glutamate (R00734, EC 2.6.1.1, 2.6.1.9). Catalysed by aspartate aminotransferase: CD934_18420; histidinol-phosphate aminotransferase: hisC, CD934_25275, CD934_26370.

Isoleucine biosynthesis, pyruvate => 2-oxobutanoate (module M00535, partly present):
(1) Pyruvate => (R)-2-Methylmalate. Reaction R07399. No gene is listed for this step.
(2) (R)-2-Methylmalate => 2-Methylmaleate. (R)-2-Methylmalate <=> 2-Methylmaleate + H2O (R03896, EC 4.2.1.35). Catalysed by 3-isopropylmalate/(R)-2-methylmalate dehydratase large subunit: leuC (CD934_09230); 3-isopropylmalate/(R)-2-methylmalate dehydratase small subunit: leuD (CD934_09225).
(3) 2-Methylmaleate => D-erythro-3-Methylmalate. 2-Methylmaleate + H2O <=> D-erythro-3-Methylmalate (R03898, EC 4.2.1.35). Catalysed by 3-isopropylmalate/(R)-2-methylmalate dehydratase large subunit: leuC; 3-isopropylmalate/(R)-2-methylmalate dehydratase small subunit: leuD.
(4) D-erythro-3-Methylmalate => 2-Oxobutanoate. 2-Oxobutanoate + CO2 + NADH + H+ <=> D-erythro-3-Methylmalate + NAD+ (R00994, EC 1.1.1.85). Catalysed by 3-isopropylmalate dehydrogenase: CD934_09405.

Formaldehyde assimilation, ribulose monophosphate pathway (module M00345, partly present):
(1) D-Ribulose 5-phosphate + Formaldehyde <=> D-arabino-Hex-3-ulose 6-phosphate. Reaction R05338. No gene is listed for this step.
(2) D-arabino-Hex-3-ulose 6-phosphate <=> D-Fructose 6-phosphate. Reaction R05339. No gene is listed for this step.
(3) D-Fructose 6-phosphate <=> D-Fructose 1,6-bisphosphate. ATP + D-Fructose 6-phosphate <=> ADP + D-Fructose 1,6-bisphosphate (R00756, EC 2.7.1.11). Catalysed by ATP-dependent phosphofructokinase / diphosphate-dependent phosphofructokinase: CD934_09985, CD934_29635.
(4) D-Fructose 1,6-bisphosphate <=> D-Glyceraldehyde 3-phosphate. D-Fructose 1,6-bisphosphate <=> Glycerone phosphate + D-Glyceraldehyde 3-phosphate (R01068, EC 4.1.2.13). Catalysed by fructose-bisphosphate aldolase, class II: CD934_16230, CD934_30300.

Further reactions:
N-Acetyl-L-citrulline => L-Citrulline. N-Acetyl-L-citrulline + H2O <=> Acetate + L-Citrulline (R09107, EC 3.5.1.16). Catalysed by acetylornithine deacetylase: CD934_17495.
L-Threonine => 2-Oxobutanoate. L-Threonine <=> 2-Oxobutanoate + Ammonia (R00996, EC 4.3.1.19). Catalysed by threonine dehydratase: CD934_02140, CD934_12020.
L-Methionine => S-Adenosyl-L-methionine. Orthophosphate + Diphosphate + S-Adenosyl-L-methionine <=> ATP + L-Methionine + H2O (R00177, EC 2.5.1.6). Catalysed by S-adenosylmethionine synthetase: CD934_28385.
L-Arginine => L-Ornithine + Urea. L-Arginine + H2O <=> L-Ornithine + Urea (R00551, EC 3.5.3.1). Catalysed by arginase: CD934_04495.
L-Arogenate => L-Phenylalanine. L-Arogenate <=> L-Phenylalanine + H2O + CO2 (R00691, EC 4.2.1.51). Catalysed by prephenate dehydratase: CD934_14770.
D-Ribose 5-phosphate => 5-Phospho-alpha-D-ribose 1-diphosphate. ATP + D-Ribose 5-phosphate <=> AMP + 5-Phospho-alpha-D-ribose 1-diphosphate (R01049, EC 2.7.6.1). Catalysed by ribose-phosphate pyrophosphokinase: CD934_19725.
L-Aspartate 4-semialdehyde => L-2,4-Diaminobutanoate. L-Glutamate + L-Aspartate 4-semialdehyde <=> 2-Oxoglutarate + L-2,4-Diaminobutanoate (R06977, EC 2.6.1.76). Catalysed by diaminobutyrate-2-oxoglutarate transaminase: ectB (CD934_26330).
Pyruvate => Oxaloacetate. ATP + Pyruvate + HCO3- <=> ADP + Orthophosphate + Oxaloacetate (R00344, EC 6.4.1.1). Catalysed by pyruvate carboxylase: CD934_00510.
3-Methyl-2-oxobutanoic acid => alpha-Isopropylmalate. alpha-Isopropylmalate + CoA <=> Acetyl-CoA + 3-Methyl-2-oxobutanoic acid + H2O (R01213, EC 2.3.3.13). Catalysed by 2-isopropylmalate synthase: CD934_09375, CD934_13885, leuA (CD934_22670).
alpha-Isopropylmalate => (2R,3S)-3-Isopropylmalate. (2R,3S)-3-Isopropylmalate <=> alpha-Isopropylmalate (R10170, EC 4.2.1.33). Catalysed by 3-isopropylmalate/(R)-2-methylmalate dehydratase large subunit: leuC; 3-isopropylmalate/(R)-2-methylmalate dehydratase small subunit: leuD.
(2R,3S)-3-Isopropylmalate => 4-Methyl-2-oxopentanoate. (2R,3S)-3-Isopropylmalate + NAD+ <=> 4-Methyl-2-oxopentanoate + CO2 + NADH + H+ (R10052, EC 1.1.1.85). Catalysed by 3-isopropylmalate dehydrogenase: CD934_09405.
L-Aspartate <=> Oxaloacetate. L-Aspartate + 2-Oxoglutarate <=> Oxaloacetate + L-Glutamate (R00355, EC 2.6.1.1). Catalysed by aspartate aminotransferase: CD934_18420.
L-Aspartate => L-Asparagine. ATP + L-Aspartate + L-Glutamine + H2O <=> AMP + Diphosphate + L-Asparagine + L-Glutamate (R00578, EC 6.3.5.4). Catalysed by asparagine synthase (glutamine-hydrolysing): CD934_04865, CD934_06745, CD934_21490.
L-Glutamate => L-Glutamine. ATP + L-Glutamate + Ammonia <=> ADP + Orthophosphate + L-Glutamine (R00253, EC 6.3.1.2). Catalysed by glutamine synthetase: glnA (CD934_24350), CD934_24480, glnA (CD934_24505), CD934_27650.
L-Glutamine => L-Glutamate. 2 L-Glutamate + NADP+ <=> L-Glutamine + 2-Oxoglutarate + NADPH + H+ (R00114, EC 1.4.1.13). Catalysed by glutamate synthase (NADPH) large chain: CD934_25405; glutamate synthase (NADPH) small chain: gltD (CD934_25410), gltD (CD934_25715).
L-Threonine <=> Glycine. L-Threonine <=> Glycine + Acetaldehyde (R00751, EC 4.1.2.48). Catalysed by threonine aldolase: CD934_30085.
Glycine <=> L-Serine. 5,10-Methylenetetrahydrofolate + Glycine + H2O <=> Tetrahydrofolate + L-Serine (R00945, EC 2.1.2.1). Catalysed by glycine hydroxymethyltransferase: CD934_09725, CD934_10280, CD934_12530.
L-Serine => Pyruvate. L-Serine <=> Pyruvate + Ammonia (R00220, EC 4.3.1.17, 4.3.1.19). Catalysed by L-serine dehydratase: CD934_09730; threonine dehydratase: CD934_02140, CD934_12020.
2-Oxoglutarate <=> L-Glutamate. L-Alanine + 2-Oxoglutarate <=> Pyruvate + L-Glutamate (R00258, EC 2.6.1.2). Catalysed by alanine-synthesizing transaminase: CD934_05305, CD934_11830.
(S)-1-Pyrroline-5-carboxylate => L-Proline. L-Proline + NAD+ <=> (S)-1-Pyrroline-5-carboxylate + NADH + H+ (R01248, EC 1.5.1.2). Catalysed by pyrroline-5-carboxylate reductase: proC.
L-Histidinol => L-Histidine. L-Histidinol + 2 NAD+ + H2O <=> L-Histidine + 2 NADH + 2 H+ (R01158, EC 1.1.1.23). Catalysed by histidinol dehydrogenase: hisD.
L-Leucine <=> 4-Methyl-2-oxopentanoate. L-Leucine + 2-Oxoglutarate <=> 4-Methyl-2-oxopentanoate + L-Glutamate (R01090, EC 2.6.1.42). Catalysed by branched-chain amino acid aminotransferase: CD934_06650, CD934_09400, CD934_28025.

Modules complete in this genome:
Valine/isoleucine biosynthesis, pyruvate => valine / 2-oxobutanoate => isoleucine (M00019)
Serine biosynthesis, glycerate-3P => serine (M00020)
Histidine biosynthesis, PRPP => histidine (M00026)
Ornithine biosynthesis, glutamate => ornithine (M00028)
Ectoine biosynthesis, aspartate => ectoine (M00033)
Cysteine biosynthesis, homocysteine + serine => cysteine (M00338)
Citrate cycle, first carbon oxidation, oxaloacetate => 2-oxoglutarate (M00010)
Glycolysis, core module involving three-carbon compounds (M00002)
PRPP biosynthesis, ribose-5P => PRPP (M00005)
Pentose phosphate pathway, non-oxidative phase, fructose-6P => ribose-5P (M00007)
Proline biosynthesis, glutamate => proline (M00015)
Lysine biosynthesis, succinyl-DAP pathway, aspartate => lysine (M00016)
Threonine biosynthesis, aspartate => homoserine => threonine (M00018)
Isoleucine biosynthesis, threonine => 2-oxobutanoate => isoleucine (M00570)
Leucine biosynthesis, 2-oxoisovalerate => 2-oxoisocaproate (M00432)
Arginine biosynthesis, ornithine => arginine (M00844)
